Murein Recycling in Pseudoxanthomonas suwonensis J47
Subsystem of EMBL GEMs Pseudoxanthomonas suwonensis J47, a genome-scale metabolic model of Pseudoxanthomonas suwonensis J47. It holds 28 reactions and 20 genes.
The model file names no subsystems; reactions are grouped by the subsystem or pathway that their identifiers have in BiGG, VMH, KEGG or MetaCyc, so a group may be only a fragment of its pathway.

- D-Alanyl-D-alanine + H2O → 2 D-Alanine in the cytosol. D-alanine-D-alanine dipeptidase (EC 3.4.13.22), encoded by WP_081721003.1.
- H2O + Three disacharide linked murein units (tetrapeptide crosslinked tetrapeptide (A2pm->D-ala) & tetrapeptide corsslinked tetrapeptide (A2pm->D-ala)) (middle of chain) → Three disacharide linked murein units (tetrapeptide crosslinked tetrapeptide (A2pm->D-ala), one uncrosslinked tetrapaptide) (middle of chain) in the periplasm. Murein D,D-endopeptidase (murein4px4px4p) (periplasm), no gene assigned.
- Three disacharide linked murein units (tetrapeptide crosslinked tetrapeptide (A2pm->D-ala), one uncrosslinked tetrapaptide) (middle of chain) → N-Acetyl-D-glucosamine(anhydrous)N-Acetylmuramyl-tetrapeptide + Two disacharide linked murein units, tetrapeptide corsslinked tetrapeptide (A2pm->D-ala) (middle of chain) in the periplasm. Murein lytic transglycosylase (murein4px4p4p) (periplasm), encoded by WP_028919602.1 or WP_028919737.1 or WP_028920125.1 or WP_028928295.1.
- N-Acetyl-D-glucosamine(anhydrous)N-Acetylmuramyl-tetrapeptide + H2O → L-alanine-D-glutamate-meso-2,6-diaminoheptanedioate-D-alanine + N-Acetyl-D-glucosamine(anhydrous)N-Acetylmuramic acid in the periplasm. N-Acetyl-D-glucosamine(anhydrous)N-Acetylmuramyl-tetrapeptide amidase (periplasm), encoded by WP_051414675.1.
- ATP [cytosol] + H2O [cytosol] + L-alanine-D-glutamate-meso-2,6-diaminoheptanedioate-D-alanine [periplasm] → L-alanine-D-glutamate-meso-2,6-diaminoheptanedioate-D-alanine [cytosol] + ADP [cytosol] + H+ [cytosol] + Phosphate [cytosol]. Tetrapeptide (LalaDgluMdapDala) transport via ABC system (periplasm), no gene assigned.
- L-alanine-D-glutamate-meso-2,6-diaminoheptanedioate-D-alanine + H2O → L-alanine-D-glutamate-meso-2,6-diaminoheptanedioate + D-Alanine in the cytosol. Tetrapeptide L,D-carboxypeptidase, encoded by WP_028920304.1.
- L-alanine-D-glutamate-meso-2,6-diaminoheptanedioate + ATP + UDP-N-acetylmuramate → ADP + H+ + Phosphate + UDP-N-acetylmuramoyl-L-alanyl-D-gamma-glutamyl-meso-2,6-diaminopimelate in the cytosol. UDP-N-acetylmuramate:L-alanyl-gamma-D-glutamyl-meso-diaminopimelate ligase, encoded by WP_028920060.1.
- L-alanine-D-glutamate-meso-2,6-diaminoheptanedioate-D-alanine + ATP + UDP-N-acetylmuramate → ADP + H+ + Phosphate + UDP-N-acetylmuramoyl-L-alanyl-D-gamma-glutamyl-meso-2,6-diaminopimelate-D-alanine in the cytosol. UDP-N-acetylmuramate:L-alanyl-gamma-D-glutamyl-meso-diaminopimelate-D-alanine ligase, encoded by WP_028920060.1.
- H2O + UDP-N-acetylmuramoyl-L-alanyl-D-gamma-glutamyl-meso-2,6-diaminopimelate-D-alanine → D-Alanine + UDP-N-acetylmuramoyl-L-alanyl-D-gamma-glutamyl-meso-2,6-diaminopimelate in the cytosol. UDP-N-acetylmuramoyl-L-alanyl-D-gamma-glutamyl-meso-2,6-diaminopimelate-D-alanine L,D-carboxypeptidase, encoded by WP_028920304.1.
- N-Acetyl-D-glucosamine(anhydrous)N-Acetylmuramic acid [periplasm] + H+ [periplasm] → N-Acetyl-D-glucosamine(anhydrous)N-Acetylmuramic acid [cytosol] + H+ [cytosol]. GlcNAc-anhMurNAc transport in via proton symport (periplasm), encoded by WP_081720966.1.
- N-Acetyl-D-glucosamine(anhydrous)N-Acetylmuramic acid + H2O → N-Acetyl-D-glucosamine + 1,6-anhydrous-N-Acetylmuramate in the cytosol. N-Acetyl-D-glucosamine(anhydrous)N-Acetylmuramyl beta -1,4-N-acetylglucosaminidase, encoded by WP_028918623.1 or WP_028919516.1.
- N-Acetyl-D-glucosamine + ATP → N-Acetyl-D-glucosamine 6-phosphate + ADP + H+ in the cytosol. N-acetylglucosamine kinase (EC 2.7.1.59), no gene assigned.
- 1,6-anhydrous-N-Acetylmuramate + ATP + H2O → N-acetylmuramate 6-phosphate + ADP + H+ in the cytosol. 1,6-anhydrous-N-Acetylmuramate kinase, encoded by WP_028919572.1.
- N-Acetyl-D-glucosamine(anhydrous)N-Acetylmuramyl-tetrapeptide [periplasm] + H+ [periplasm] → N-Acetyl-D-glucosamine(anhydrous)N-Acetylmuramyl-tetrapeptide [cytosol] + H+ [cytosol]. GlcNAc-anhMurNAc tetrapeptide transport in via proton symport (periplasm), encoded by WP_081720966.1.
- N-Acetyl-D-glucosamine(anhydrous)N-Acetylmuramyl-tetrapeptide + H2O → L-alanine-D-glutamate-meso-2,6-diaminoheptanedioate-D-alanine + N-Acetyl-D-glucosamine(anhydrous)N-Acetylmuramic acid in the cytosol. N-Acetyl-D-glucosamine(anhydrous)N-Acetylmuramyl-tetrapeptide amidase, encoded by WP_037061292.1.
- N-Acetyl-D-glucosamine(anhydrous)N-Acetylmuramyl-tetrapeptide + H2O → D-Alanine + N-Acetyl-D-glucosamine(anhydrous)N-Acetylmuramyl-tripeptide in the cytosol. N-Acetyl-D-glucosamine(anhydrous)N-Acetylmuramyl-tetrapeptide L,D-carboxypeptidase, encoded by WP_028920304.1.
- N-Acetyl-D-glucosamine(anhydrous)N-Acetylmuramyl-tripeptide + H2O → L-alanine-D-glutamate-meso-2,6-diaminoheptanedioate + N-Acetyl-D-glucosamine(anhydrous)N-Acetylmuramic acid in the cytosol. N-Acetyl-D-glucosamine(anhydrous)N-Acetylmuramyl-tripeptide amidase, encoded by WP_037061292.1.
- N-Acetyl-D-glucosamine(anhydrous)N-Acetylmuramyl-tripeptide + H2O → N-Acetyl-D-glucosamine + 1,6-anhydrous-N-Acetylmuramyl-tripeptide in the cytosol. N-Acetyl-D-glucosamine(anhydrous)N-Acetylmuramyl-tripeptide beta -1,4-N-acetylglucosaminidase, encoded by WP_028918623.1 or WP_028919516.1.
- 1,6-anhydrous-N-Acetylmuramyl-tripeptide + H2O → L-alanine-D-glutamate-meso-2,6-diaminoheptanedioate + 1,6-anhydrous-N-Acetylmuramate in the cytosol. Anhydrous-N-Acetylmuramyl-tripeptide amidase, encoded by WP_037061292.1.
- N-Acetyl-D-glucosamine(anhydrous)N-Acetylmuramyl-tetrapeptide + H2O → N-Acetyl-D-glucosamine + 1,6-anhydrous-N-Acetylmuramyl-tetrapeptide in the cytosol. N-Acetyl-D-glucosamine(anhydrous)N-Acetylmuramyl-tetrapeptide beta -1,4-N-acetylglucosaminidase, encoded by WP_028918623.1 or WP_028919516.1.
- 1,6-anhydrous-N-Acetylmuramyl-tetrapeptide + H2O → L-alanine-D-glutamate-meso-2,6-diaminoheptanedioate-D-alanine + 1,6-anhydrous-N-Acetylmuramate in the cytosol. Anhydrous-N-Acetylmuramyl-tetrapeptide amidase, encoded by WP_037061292.1.
- 1,6-anhydrous-N-Acetylmuramyl-tetrapeptide + H2O → D-Alanine + 1,6-anhydrous-N-Acetylmuramyl-tripeptide in the cytosol. Anhydrous-N-Acetylmuramyl-tetrapeptide L,D-carboxypeptidase, encoded by WP_028920304.1.
- H2O + Two disacharide linked murein units, tetrapeptide corsslinked tetrapeptide (A2pm->D-ala) (middle of chain) → Two linked disacharide tetrapeptide murein units (uncrosslinked, middle of chain) in the periplasm. Murein D,D-endopeptidase (murein4px4p) (periplasm), no gene assigned.
- Two linked disacharide tetrapeptide murein units (uncrosslinked, middle of chain) → 2 N-Acetyl-D-glucosamine(anhydrous)N-Acetylmuramyl-tetrapeptide in the periplasm. Murein lytic transglycosylase (murein4p4p) (periplasm), encoded by WP_028919602.1 or WP_028919737.1 or WP_028920125.1 or WP_028928295.1.
- H2O + Two disacharide linked murein units, pentapeptide corsslinked tripeptide (A2pm->A2pm) (middle of chain) → Two linked disacharide pentapeptide and tripeptide murein units (uncrosslinked, middle of chain) in the periplasm. Murein L,D-endopeptidase (murein5px3p) (periplasm), encoded by WP_028919280.1 or WP_028919501.1 or WP_028919536.1 or WP_028919573.1 or WP_028919976.1 or WP_028920197.1 or WP_028928256.1.
- Two linked disacharide tetrapeptide and tripeptide murein units (uncrosslinked, middle of chain) → N-Acetyl-D-glucosamine(anhydrous)N-Acetylmuramyl-tripeptide + N-Acetyl-D-glucosamine(anhydrous)N-Acetylmuramyl-tetrapeptide in the periplasm. Murein lytic transglycosylase (murein4p3p) (periplasm), encoded by WP_028919602.1 or WP_028919737.1 or WP_028920125.1 or WP_028928295.1.
- N-Acetyl-D-glucosamine(anhydrous)N-Acetylmuramyl-tripeptide [periplasm] + H+ [periplasm] → N-Acetyl-D-glucosamine(anhydrous)N-Acetylmuramyl-tripeptide [cytosol] + H+ [cytosol]. GlcNAc-anhMurNAc tripeptide transport in via proton symport (periplasm), encoded by WP_081720966.1.
- Two linked disacharide tripeptide murein units (uncrosslinked, middle of chain) → 2 N-Acetyl-D-glucosamine(anhydrous)N-Acetylmuramyl-tripeptide in the periplasm. Murein lytic transglycosylase (murein3p3p) (periplasm), encoded by WP_028919602.1 or WP_028919737.1 or WP_028920125.1 or WP_028928295.1.